One subsystem of Gut microbiome atlas model msp_0023, a genome-scale metabolic model of Bacteroides caccae (metagenomic species pangenome msp_0023): 17 reactions.
The model file names no subsystems; reactions are grouped by the subsystem or pathway that their identifiers have in BiGG, VMH, KEGG or MetaCyc, so a group may be only a fragment of its pathway.

1. Testosterone:NAD+ oxidoreductase, EC 1.1.1.51, 1.1.1.63, 1.1.1.239
   NADH + H+ + Androstenedione → NAD + Testosterone  (cytosol)

2. 5alpha-pregnane-3,20-dione:NADP+ 5-oxidoreductase, EC 1.3.1.30
   NADPH + H+ + Progesterone → NADP + 5alpha-Pregnane-3,20-dione  (cytosol)

3. 3beta-Hydroxyandrost-5-en-17-one 3-sulfate sulfohydrolase, EC 3.1.6.2
   H2O + Dehydroepiandrosterone sulfate → Sulfate + H+ + DHA  (cytosol)

4. Cholesterol-sulfate sulfohydrolase, EC 3.1.6.2
   Sulfate + Cholesterol ⇌ H2O + Cholesterol sulfate  (cytosol)

5. Pregnenolone-sulfate sulfohydrolase, EC 3.1.6.2
   Sulfate + Pregnenolone ⇌ H2O + Pregnenolone sulfate  (cytosol)

6. Estrone 3-sulfate sulfohydrolase, EC 3.1.6.1
   H2O + Estrone 3-sulfate → Sulfate + H+ + Estrone  (cytosol)

7. Estradiol-17beta:NAD+ 17-oxidoreductase, EC 1.1.1.51, 1.1.1.62
   NADH + H+ + Estrone → NAD + Estradiol  (cytosol)

8. Estradiol-17beta:NADP+ 17-oxidoreductase, EC 1.1.1.51, 1.1.1.62
   NADPH + H+ + Estrone → NADP + Estradiol  (cytosol)

9. Cortolone:NAD+ oxidoreductase, EC 1.1.1.53
   NADH + H+ + Urocortisone → NAD + Cortolone  (cytosol)

10. Cortol:NAD+ oxidoreductase, EC 1.1.1.53
   NADH + H+ + Urocortisol → NAD + Cortol  (cytosol)

11. 3alpha,20alpha,21-Trihydroxy-5beta-pregnane-11-one:NAD+, EC 1.1.1.53
   NADH + H+ + 5beta-Pregnane-3alpha,21-diol-11,20-dione → NAD + 3alpha,20alpha,21-Trihydroxy-5beta-pregnane-11-one  (cytosol)

12. Pregnanediol:NAD+ oxidoreductase, EC 1.1.1.53
   NADH + H+ + 3alpha-Hydroxy-5beta-pregnane-20-one → NAD + Diol  (cytosol)

13. 5alpha-Dihydrodeoxycorticosterone:NADP+ 5-oxidoreductase, EC 1.3.1.30
   NADPH + H+ + DOC ⇌ NADP + Allopregnane-21-ol-3,20-dione  (cytosol)

14. Estriol:NAD+ 17-oxidoreductase, EC 1.1.1.62
   NADH + H+ + 16alpha-Hydroxyestrone → NAD + Estriol  (cytosol)

15. Estriol:NADP+ 17-oxidoreductase, EC 1.1.1.62
   NADP + Estriol ⇌ NADPH + H+ + 16alpha-Hydroxyestrone  (cytosol)

16. 11beta,17beta-dihydroxy-4-androsten-3-one:NAD+ 17-oxidoreductase, EC 1.1.1.62
   NADH + H+ + 4-Androsten-11beta-ol-3,17-dione → NAD + 11beta-Hydroxytestosterone  (cytosol)

17. 11beta,17beta-dihydroxy-4-androsten-3-one:NADP+ 17-oxidoreductase, EC 1.1.1.62
   NADP + 11beta-Hydroxytestosterone ⇌ NADPH + H+ + 4-Androsten-11beta-ol-3,17-dione  (cytosol)

Subsystem: Steroid hormone biosynthesis